One subsystem of EMBL GEMs Bradyrhizobium diazoefficiens USDA 110, a genome-scale metabolic model of Bradyrhizobium diazoefficiens USDA 110: 19 reactions and 26 genes.
The model file names no subsystems; reactions are grouped by the subsystem or pathway that their identifiers have in BiGG, VMH, KEGG or MetaCyc, so a group may be only a fragment of its pathway.

1. 3-hydroxyisobutyryl-CoA hydrolase, EC 3.1.2.4
   H2O + (S)-3-Hydroxyisobutyryl-CoA → CoA + H+ + 3-Hydroxy-2-methylpropanoate  (cytosol)
   Genes: NP_769590.1

2. 3-hydroxyisobutyrate dehydrogenase, EC 1.1.1.35
   NAD+ + 3-Hydroxy-2-methylpropanoate → H+ + NADH + (S)-Methylmalonate semialdehyde  (cytosol)
   Genes: NP_770597.1 or NP_772734.1

3. Acetolactate synthase, EC 2.2.1.6
   H+ + 2 Pyruvate → (S)-2-Acetolactate + CO2  (cytosol)
   Genes: NP_769605.1 or (NP_773141.1 and NP_773143.1)

4. Ketol-acid reductoisomerase (2,3-dihydroxy-3-methylbutanoate), EC 1.1.1.86
   (R)-2,3-Dihydroxy-3-methylbutanoate + NADP+ ⇌ (S)-2-Acetolactate + H+ + NADPH  (cytosol)
   Genes: NP_773137.1

5. Acyl CoA dehydrogenase  isobutyryl CoA, EC 1.3.99.2
   O2 + 2 Isobutyryl-CoA → 2 H2O + 2 2-Methylprop-2-enoyl-CoA  (cytosol)
   Genes: NP_770595.1 or NP_773092.1

6. Dihydroxy-acid dehydratase (2,3-dihydroxy-3-methylbutanoate), EC 4.2.1.9
   (R)-2,3-Dihydroxy-3-methylbutanoate → 3-Methyl-2-oxobutanoate + H2O  (cytosol)
   Genes: NP_767018.1 or NP_769466.1 or NP_771176.1 or NP_771403.1

7. 2-isopropylmalate synthase, EC 2.3.3.13
   3-Methyl-2-oxobutanoate + Acetyl-CoA + H2O → 3-Carboxy-3-hydroxy-4-methylpentanoate + CoA + H+  (cytosol)
   Genes: NP_770432.1 or NP_773075.1

8. 2-isopropylmalate hydratase, EC 4.2.1.33
   2-Isopropylmaleate + H2O ⇌ 3-Carboxy-3-hydroxy-4-methylpentanoate  (cytosol)
   Genes: NP_767128.1 or (NP_767128.1 and NP_767135.1)

9. Valine transaminase, EC 2.6.1.6
   2-Oxoglutarate + L-Valine ⇌ 3-Methyl-2-oxobutanoate + L-Glutamate  (cytosol)
   Genes: NP_772918.1 or NP_774099.1

10. Isoleucine transaminase, EC 2.6.1.42
   2-Oxoglutarate + L-Isoleucine ⇌ (S)-3-Methyl-2-oxopentanoate + L-Glutamate  (cytosol)
   Genes: NP_772918.1 or NP_774099.1

11. Leucine transaminase, EC 2.6.1.67
   2-Oxoglutarate + L-Leucine ⇌ 4-Methyl-2-oxopentanoate + L-Glutamate  (cytosol)
   Genes: NP_774099.1

12. Leucine transaminase (irreversible), EC 2.6.1.67
   4-Methyl-2-oxopentanoate + L-Glutamate → 2-Oxoglutarate + L-Leucine  (cytosol)
   Genes: NP_772918.1

13. 3-isopropylmalate dehydrogenase, EC 1.1.1.85
   3-Carboxy-2-hydroxy-4-methylpentanoate + NAD+ → 3-Carboxy-4-methyl-2-oxopentanoate + H+ + NADH  (cytosol)
   Genes: NP_767054.1 or NP_767143.1 or NP_769421.1 or NP_772961.1

14. 2-Oxo-4-methyl-3-carboxypentanoate decarboxylation, EC 1.1.1.85
   3-Carboxy-4-methyl-2-oxopentanoate + H+ → 4-Methyl-2-oxopentanoate + CO2  (cytosol)
   Genes: NP_769421.1 or NP_772961.1 (can also be spontaneous)

15. 3-isopropylmalate dehydratase, EC 4.2.1.33
   3-Carboxy-2-hydroxy-4-methylpentanoate ⇌ 2-Isopropylmaleate + H2O  (cytosol)
   Genes: NP_767128.1 or (NP_767128.1 and NP_767135.1)

16. L-threonine deaminase, EC 4.3.1.19
   L-Threonine → 2-Oxobutanoate + Ammonium  (cytosol)
   Genes: NP_768053.1 or NP_771371.1 or NP_772542.1

17. 2-aceto-2-hydroxybutanoate synthase, EC 2.2.1.6
   2-Oxobutanoate + H+ + Pyruvate → (S)-2-Aceto-2-hydroxybutanoate + CO2  (cytosol)
   Genes: NP_773141.1 and NP_773143.1

18. Ketol-acid reductoisomerase (2-Acetolactate), EC 1.1.1.86
   (S)-2-Aceto-2-hydroxybutanoate + H+ + NADPH ⇌ (R)-2,3-Dihydroxy-3-methylpentanoate + NADP+  (cytosol)
   Genes: NP_773137.1

19. Dihydroxy-acid dehydratase (2,3-dihydroxy-3-methylpentanoate), EC 4.2.1.9
   (R)-2,3-Dihydroxy-3-methylpentanoate → (S)-3-Methyl-2-oxopentanoate + H2O  (cytosol)
   Genes: NP_767018.1 or NP_769466.1 or NP_771176.1 or NP_771403.1

Subsystem: Valine, leucine, and isoleucine metabolism